De Novo Triacylglycerol Biosynthesis TG(16:0/16:1(9Z)/20:3(5Z,8Z,11Z)) (SMP0073908, PW074924)

Organism: Bos taurus
Category: Metabolic

Description:
A triglyceride (TG, triacylglycerol, TAG, or triacylglyceride) is an ester derived from glycerol and three fatty acids. Triglycerides are the main constituents of body fat in humans and other animals, as well as vegetable fat. They are also present in the blood to enable the bidirectional transference of adipose fat and blood glucose from the liver, and are a major component of human skin oils (Wikipedia). De novo biosynthesis of triglycerides is also known as the phosphatidic acid pathway, and it is mainly associated with the liver and adipose tissue. All membrane-localized enzymes are coloured dark green in the image. First, dihydroxyacetone phosphate (or glycerone phosphate) from glycolysis is used by the cytosolic enzyme glycerol-3-phosphate dehydrogenase [NAD(+)] to synthesize sn-glycerol 3-phosphate. Second, the mitochondrial outer membrane enzyme glycerol-3-phosphate acyltransferase esterifies an acyl-group to the sn-1 position of sn-glycerol 3-phosphate to form 1-acyl-sn-glycerol 3-phosphate (lysophosphatidic acid or LPA). The next three steps are localized to the endoplasmic reticulum membrane. The enzyme 1-acyl-sn-glycerol-3-phosphate acyltransferase converts LPA into phosphatidic acid (1,2-diacyl-sn-glycerol 3-phosphate) by esterifying an acyl-group to the sn-2 position of the glycerol backbone. Next, magnesium-dependent phosphatidate phosphatase catalyzes the conversion of phosphatidic acid into diacylglycerol. Last, the enzyme diacylglycerol O-acyltransferase synthesizes triacylglycerol from diacylglycerol and a fatty acyl-CoA.

Reactions:
1. NADH + Dihydroxyacetone phosphate + Hydrogen Ion => NAD + Glycerol 3-phosphate; enzyme: Glycerol-3-phosphate dehydrogenase [NAD(+)], cytoplasmic (GPD1)
2. Palmityl-CoA + Glycerol 3-phosphate => Coenzyme A + LPA(16:0/0:0); enzyme: Dihydroxyacetone phosphate acyltransferase (GNPAT)
3. Transport: LPA(16:0/0:0) [Mitochondrial Outer Membrane] => LPA(16:0/0:0) [Endoplasmic Reticulum Membrane]
4. LPA(16:0/0:0) + Palmitoleyl-CoA => Coenzyme A + PA(16:0/16:1(9Z)); enzyme: 1-acyl-sn-glycerol-3-phosphate acyltransferase alpha (AGPAT1)
5. Water + PA(16:0/16:1(9Z)) => DG(16:0/16:1(9Z)/0:0) + Phosphate; enzyme: Lipin 1 (LPIN1)
6. Meadoyl-CoA + DG(16:0/16:1(9Z)/0:0) => Coenzyme A + TG(16:0/16:1(9Z)/20:3(5Z,8Z,11Z)); enzyme: Diacylglycerol O-acyltransferase 1 (DGAT1)

Linked pathways:
Glycolysis via Dihydroxyacetone phosphate

Proteins:
Glycerol-3-phosphate dehydrogenase [NAD(+)], cytoplasmic (GPD1, Q5EA88); Dihydroxyacetone phosphate acyltransferase (GNPAT, A4IF87); Lipin 1 (LPIN1, E1BPE8); Diacylglycerol O-acyltransferase 1 (DGAT1, Q8MK44); 1-acyl-sn-glycerol-3-phosphate acyltransferase alpha (AGPAT1, Q95JH2)

Metabolites:
Coenzyme A; DG(16:0/16:1(9Z)/0:0); Dihydroxyacetone phosphate; Glycerol 3-phosphate; Hydrogen Ion; LPA(16:0/0:0); Meadoyl-CoA; NAD; NADH; PA(16:0/16:1(9Z)); Palmitoleyl-CoA; Palmityl-CoA; Phosphate; TG(16:0/16:1(9Z)/20:3(5Z,8Z,11Z)); Water